Vitamin B6 metabolism in Lacticaseibacillus paracasei subsp. paracasei ATCC 25302 = DSM 5622 = JCM 8130
Subsystem of Lactobacillus paracasei subsp. paracasei DSM 5622 (Tjmoutinho/Lactobacillus), a genome-scale metabolic model of Lacticaseibacillus paracasei subsp. paracasei ATCC 25302 = DSM 5622 = JCM 8130. It holds 6 reactions and 4 genes.
The model file names no subsystems; reactions are grouped by the subsystem or pathway that their identifiers have in BiGG, VMH, KEGG or MetaCyc, so a group may be only a fragment of its pathway.

1. D-erythrose 4-phosphate:NAD+ oxidoreductase (rxn01331_c), EC 1.2.1.72
   H2O + NAD + D-Erythrose4-phosphate -> NADH + 2 H+ + 4-Phosphoerythronate  (cytosol)
   Genes: 1423829_._3_._peg_._1592

2. ATP:pyridoxal 5'-phosphotransferase (rxn00124_c), EC 2.7.1.35
   ATP + Pyridoxal <-> ADP + Pyridoxal phosphate + H+  (cytosol)
   Genes: 1423829_._3_._peg_._1803 or 1423829_._3_._peg_._494

3. O-Phospho-4-hydroxy-L-threonine phospho-lyase (adding water) (rxn03446_c), EC 4.2.3.1
   H2O + 4-(Phosphonooxy)-threonine -> Phosphate + 4-Hydroxy-L-threonine  (cytosol)
   Genes: 1423829_._3_._peg_._493

4. ATP:pyridoxine 5'-phosphotransferase (rxn01396_c), EC 2.7.1.-, 2.7.1.35
   ATP + Pyridoxol <-> ADP + H+ + Pyridoxine phosphate  (cytosol)
   Genes: 1423829_._3_._peg_._1803 or 1423829_._3_._peg_._494

5. ATP:pyridoxal 5'-phosphotransferase (rxn01807_c), EC 2.7.1.35
   ATP + PM <-> ADP + H+ + Pyridoxamine phosphate  (cytosol)
   Genes: 1423829_._3_._peg_._1803 or 1423829_._3_._peg_._494

6. Pyridoxal 5-phosphate synthase (rxn05144_c)
   L-Glutamine + Glyceraldehyde3-phosphate + D-Ribulose5-phosphate -> 3 H2O + Phosphate + Pyridoxal phosphate + L-Glutamate + H+  (cytosol)

Genes: 1423829_._3_._peg_._1592, 1423829_._3_._peg_._1803, 1423829_._3_._peg_._494, 1423829_._3_._peg_._493